Gut microbiome atlas model msp_0037: Pentose phosphate pathway
Organism: Bacteroides salyersiae (metagenomic species pangenome msp_0037)
20 reactions.
The model file names no subsystems; reactions are grouped by the subsystem or pathway that their identifiers have in BiGG, VMH, KEGG or MetaCyc, so a group may be only a fragment of its pathway.

1. ATP:D-ribose 5-phosphotransferase (rxn00772), EC 2.7.1.15
   ATP + D-Ribose => ADP + ribose-5-phosphate  (cytosol)

2. ATP:D-ribose-5-phosphate pyrophosphotransferase (rxn00770), EC 2.7.6.1
   ATP + ribose-5-phosphate => AMP + PRPP  (cytosol)

3. D-Ribose-5-phosphate ketol-isomerase (rxn00777), EC 5.3.1.6
   ribose-5-phosphate <=> D-Ribulose5-phosphate  (cytosol)

4. 6-Phospho-D-gluconate:NADP+ 2-oxidoreductase (decarboxylating) (rxn01115), EC 1.1.1.44
   NADP + 6-Phospho-D-gluconate <=> NADPH + CO2 + D-Ribulose5-phosphate  (cytosol)

5. D-Ribulose-5-phosphate 3-epimerase (rxn01116), EC 5.1.3.1
   D-Ribulose5-phosphate <=> D-Xylulose5-phosphate  (cytosol)

6. D-arabino-3-Hexulose 6-phosphate formaldehyde-lyase (rxn03643), EC 4.1.2.-
   Formaldehyde + D-Ribulose5-phosphate => D-arabino-6-Phospho-hex-3-ulose  (cytosol)

7. D-Ribose 1,5-phosphomutase (rxn00778), EC 5.4.2.2, 5.4.2.7
   Ribose 1-phosphate <=> ribose-5-phosphate  (cytosol)

8. beta-D-Glucose:NAD+ 1-oxoreductase (rxn01108), EC 1.1.1.47
   NAD + beta-D-Glucose <=> NADH + H+ + Gluconolactone  (cytosol)

9. beta-D-Glucose:NADP+ 1-oxoreductase (rxn01109), EC 1.1.1.47
   NADP + beta-D-Glucose <=> NADPH + H+ + Gluconolactone  (cytosol)

10. D-gluconate hydro-lyase (rxn01121), EC 4.2.1.39
   GLCN => H2O + 2-keto-3-deoxygluconate  (cytosol)

11. ATP:2-dehydro-3-deoxy-D-gluconate 6-phosphotransferase (rxn01123), EC 2.7.1.45
   ATP + 2-keto-3-deoxygluconate => ADP + 2-Keto-3-deoxy-6-phosphogluconate  (cytosol)

12. 2-dehydro-3-deoxy-D-gluconate-6-phosphate (rxn03884), EC 4.1.2.14
   2-Keto-3-deoxy-6-phosphogluconate <=> Pyruvate + Glyceraldehyde3-phosphate  (cytosol)

13. 2-Deoxy-D-ribose-5-phosphate acetaldehyde-lyase (rxn00784), EC 4.1.2.4
   deoxyribose-5-phosphate <=> Acetaldehyde + Glyceraldehyde3-phosphate  (cytosol)

14. Sedoheptulose-7-phosphate:D-glyceraldehyde-3-phosphate (rxn01200), EC 2.2.1.1
   Glyceraldehyde3-phosphate + Sedoheptulose7-phosphate => ribose-5-phosphate + D-Xylulose5-phosphate  (cytosol)

15. Sedoheptulose-7-phosphate:D-glyceraldehyde-3-phosphate (rxn01333), EC 2.2.1.2
   Glyceraldehyde3-phosphate + Sedoheptulose7-phosphate <=> D-fructose-6-phosphate + D-Erythrose4-phosphate  (cytosol)

16. beta-D-Glucose-6-phosphate:NADP+ 1-oxoreductase (rxn01975), EC 1.1.1.49
   NADP + beta-D-Glucose 6-phosphate <=> NADPH + H+ + 6-phospho-D-glucono-1-5-lactone  (cytosol)

17. 6-Phospho-D-glucono-1,5-lactone lactonohydrolase (rxn01476), EC 3.1.1.31
   H2O + 6-phospho-D-glucono-1-5-lactone => H+ + 6-Phospho-D-gluconate  (cytosol)

18. 2-Deoxy-D-ribose 1-phosphate 1,5-phosphomutase (rxn01986), EC 5.4.2.7
   deoxyribose-1-phosphate <=> deoxyribose-5-phosphate  (cytosol)

19. Deoxyribokinase (rxn01987), EC 2.7.1.15
   ADP + deoxyribose-5-phosphate <=> ATP + Thyminose  (cytosol)

20. glycerate kinase (rxn08647), EC 2.7.1.31
   ATP + Glycerate => ADP + 2-Phospho-D-glycerate  (cytosol)